metaCycRxns (SysBioChalmers/RAVEN): dTDP-3-acetamido-3,6-dideoxy-alpha-D-glucose biosynthesis
Organism: an organism or community that the file does not name
5 reactions.

reaction | equation | compartment | EC | gene rule | PMID
RXN-14735 | Acetyl-CoA + dTDP-3-amino-3,6-dideoxy-alpha-D-glucopyranose -> CoA + dTDP-3-acetamido-3,6-dideoxy-alpha-D-glucopyranose + H+ | several | - | - | 16855251
DTDPGLUCOSEPP-RXN: dTTP:alpha-D-glucose-1-phosphate thymidylyltransferase | Glucose-1-phosphate + H+ + TTP -> dTDPglucose + PPi | several | 2.7.7.24 | - | -
DTDPGLUCDEHYDRAT-RXN: dTDPglucose 4,6-hydro-lyase | dTDPglucose -> dTDP-4-oxo-6-deoxy-D-glucose + H2O | several | 4.2.1.46 | - | -
RXN-12840: rxn03806 | dTDP-4-oxo-6-deoxy-D-glucose -> dTDP-3-oxo-6-deoxy-alpha-D-glucose | several | 5.3.2.4 | - | -
RXN-12810: TDP-3-dehydro-6-deoxy-D-glucose 3-aminotransferase | 2-Oxoglutarate + dTDP-3-amino-3,6-dideoxy-alpha-D-glucopyranose <-> dTDP-3-oxo-6-deoxy-alpha-D-glucose + L-Glutamate | several | 2.6.1.89 | - | -